Purine metabolism in an organism or community that the file does not name
Subsystem of AAA027D23_SEED_model (celawson87/reverseEcology), a genome-scale metabolic model of an organism or community that the file does not name. It holds 32 reactions and 17 genes.
The model file names no subsystems; reactions are grouped by the subsystem or pathway that their identifiers have in BiGG, VMH, KEGG or MetaCyc, so a group may be only a fragment of its pathway.

1. Xanthosine:orthophosphate ribosyltransferase (rxn01649_c0), EC 2.4.2.1
   H+ + Xanthosine + Phosphate <-> Ribose 1-phosphate + XAN  (cytosol_0)
   Genes: AAA027D23_CDS_695

2. Xanthosine ribohydrolase (rxn01545_c0), EC 3.2.2.8
   H2O + Xanthosine <-> D-Ribose + XAN  (cytosol_0)
   Genes: AAA027D23_CDS_169

3. Adenosine ribohydrolase (rxn00927_c0), EC 3.2.2.8
   H2O + Adenosine <-> D-Ribose + Adenine  (cytosol_0)
   Genes: AAA027D23_CDS_169

4. Inosine ribohydrolase (rxn01299_c0), EC 3.2.2.8
   Inosine + H2O <-> HYXN + D-Ribose  (cytosol_0)
   Genes: AAA027D23_CDS_169

5. Guanosine ribohydrolase (rxn01226_c0), EC 3.2.2.8
   H2O + Guanosine <-> Guanine + D-Ribose  (cytosol_0)
   Genes: AAA027D23_CDS_169

6. Deoxyguanosine:orthophosphate ribosyltransferase (rxn01446_c0), EC 2.4.2.4
   H+ + Phosphate + Deoxyguanosine <-> Guanine + deoxyribose-1-phosphate  (cytosol_0)
   Genes: AAA027D23_CDS_695

7. GMP:pyrophosphate phosphoribosyltransferase (rxn00915_c0), EC 2.4.2.7
   Guanine + PRPP -> GMP + PPi  (cytosol_0)
   Genes: AAA027D23_CDS_1073

8. guanosine:orthophosphate ribosyltransferase (rxn01548_c0), EC 2.4.2.15
   H+ + Phosphate + Guanosine <-> Ribose 1-phosphate + Guanine  (cytosol_0)
   Genes: AAA027D23_CDS_695

9. Adenosine:orthophosphate ribosyltransferase (rxn01138_c0), EC 2.4.2.1
   H+ + Adenosine + Phosphate <-> Ribose 1-phosphate + Adenine  (cytosol_0)
   Genes: AAA027D23_CDS_695

10. AMP:pyrophosphate phosphoribosyltransferase (rxn00139_c0), EC 2.4.2.7
   Adenine + PRPP -> AMP + PPi  (cytosol_0)
   Genes: AAA027D23_CDS_102

11. Deoxyadenosine:orthophosphate ribosyltransferase (rxn01859_c0), EC 2.4.2.4
   Deoxyadenosine + H+ + Phosphate <-> Adenine + deoxyribose-1-phosphate  (cytosol_0)
   Genes: AAA027D23_CDS_695

12. Deoxyinosine:orthophosphate ribosyltransferase (rxn01985_c0), EC 2.4.2.4
   H+ + Deoxyinosine + Phosphate <-> HYXN + deoxyribose-1-phosphate  (cytosol_0)
   Genes: AAA027D23_CDS_695

13. IMP:pyrophosphate phosphoribosyltransferase (rxn00836_c0), EC 2.4.2.8
   HYXN + PRPP -> IMP + PPi  (cytosol_0)
   Genes: AAA027D23_CDS_1073

14. IMP 1,2-hydrolase (decyclizing) (rxn00832_c0), EC 3.5.4.10
   IMP + H2O <-> FAICAR  (cytosol_0)
   Genes: AAA027D23_CDS_449 and AAA027D23_CDS_449

15. 10-Formyltetrahydrofolate:5'-phosphoribosyl-5-amino-4- (rxn03137_c0), EC 2.1.2.3
   10-Formyltetrahydrofolate + AICAR <-> Tetrahydrofolate + FAICAR  (cytosol_0)
   Genes: AAA027D23_CDS_449 and AAA027D23_CDS_449

16. 10-Formyltetrahydrofolate:5'-phosphoribosylglycinamide (rxn03004_c0), EC 2.1.2.2
   10-Formyltetrahydrofolate + GAR <-> H+ + Tetrahydrofolate + N-Formyl-GAR  (cytosol_0)
   Genes: AAA027D23_CDS_448

17. IMP:NAD+ oxidoreductase (rxn00834_c0), EC 1.1.1.205
   IMP + H2O + NAD <-> H+ + XMP + NADH  (cytosol_0)
   Genes: AAA027D23_CDS_438 or AAA027D23_CDS_437

18. Xanthosine-5'-phosphate:L-glutamine amido-ligase (AMP-forming) (rxn00917_c0), EC 6.3.5.2
   ATP + XMP + H2O + L-Glutamine -> H+ + AMP + GMP + PPi + L-Glutamate  (cytosol_0)
   Genes: AAA027D23_CDS_439

19. IMP:L-aspartate ligase (GDP-forming) (rxn00838_c0), EC 6.3.4.4
   IMP + L-Aspartate + GTP -> 2 H+ + Phosphate + Adenylosuccinate + GDP  (cytosol_0)
   Genes: AAA027D23_CDS_1027

20. N6-(1,2-Dicarboxyethyl)AMP AMP-lyase (rxn00800_c0), EC 4.3.2.2
   Adenylosuccinate <-> AMP + Fumarate  (cytosol_0)
   Genes: AAA027D23_CDS_1023

21. 1-(5'-Phosphoribosyl)-5-amino-4-(N-succinocarboxamide)-imidazole (rxn03136_c0), EC 4.3.2.2
   SAICAR <-> AICAR + Fumarate  (cytosol_0)
   Genes: AAA027D23_CDS_1023

22. inosine:orthophosphate ribosyltransferase (rxn01358_c0), EC 2.4.2.15
   Inosine + H+ + Phosphate <-> Ribose 1-phosphate + HYXN  (cytosol_0)
   Genes: AAA027D23_CDS_695

23. XMP:pyrophosphate phosphoribosyltransferase (rxn01544_c0), EC 2.4.2.22
   XAN + PRPP -> XMP + PPi  (cytosol_0)
   Genes: AAA027D23_CDS_1073

24. ATP:GTP 3'-pyrophosphotransferase (rxn00303_c0), EC 2.7.6.5
   ATP + GTP <-> AMP + Guanosine 5'-triphosphate,3'-diphosphate  (cytosol_0)
   Genes: AAA027D23_CDS_103

25. 1-(5-Phosphoribosyl)-5-amino-4-carboxyimidazole:L-aspartate ligase (rxn03147_c0), EC 6.3.2.6
   5'-Phosphoribosyl-4-carboxy-5-aminoimidazole + ATP + L-Aspartate -> 2 H+ + Phosphate + ADP + SAICAR  (cytosol_0)
   Genes: AAA027D23_CDS_1022

26. ADPribose ribophosphohydrolase (rxn00775_c0), EC 3.6.1.13
   H2O + ADPribose -> AMP + ribose-5-phosphate  (cytosol_0)
   Genes: AAA027D23_CDS_78

27. 1-(5-Phospho-D-ribosyl)-5-amino-4-imidazolecarboxylate carboxy-lyase (rxn02938_c0), EC 4.1.1.21
   5'-Phosphoribosyl-4-carboxy-5-aminoimidazole + H+ -> CO2 + AIR  (cytosol_0)
   Genes: AAA027D23_CDS_1098

28. dGTP triphosphohydrolase (rxn01352_c0), EC 3.1.5.1
   dGTP + H2O <-> H+ + Deoxyguanosine + Triphosphate  (cytosol_0)
   Genes: AAA027D23_CDS_700

29. 5-Phospho-D-ribosylamine:glycine ligase (ADP-forming) (rxn02895_c0), EC 6.3.4.13
   ATP + 5-Phosphoribosylamine + Glycine -> H+ + GAR + Phosphate + ADP  (cytosol_0)
   Genes: AAA027D23_CDS_1024

30. ATP phosphohydrolase (protein-secreting) (rxn00062_c0), EC 3.6.3.50
   ATP + H2O -> H+ + Phosphate + ADP  (cytosol_0)
   Genes: unknown gene

31. rxn04457 (rxn04457_c0)
   H+ + 5-Hydroxy-2-oxo-4-ureido-2,5-dihydro-1H-imidazole-5-carboxylate -> CO2 + (R)-Allantoin  (cytosol_0)
   Genes: unknown gene

32. rxn04456 (rxn04456_c0), EC 4.1.1.-
   H+ + 5-Hydroxy-2-oxo-4-ureido-2,5-dihydro-1H-imidazole-5-carboxylate -> Allantoin + CO2  (cytosol_0)
   Genes: unknown gene